Lactobacillus fermentum strain 279 (Tjmoutinho/Lactobacillus): Benzoate degradation
Organism: Limosilactobacillus fermentum
3 reactions and 2 genes.
The model file names no subsystems; reactions are grouped by the subsystem or pathway that their identifiers have in BiGG, VMH, KEGG or MetaCyc, so a group may be only a fragment of its pathway.

reaction | equation | compartment | EC | gene rule | PMID
rxn01452_c: (S)-3-Hydroxybutanoyl-CoA:NADP+ oxidoreductase | NADP + (S)-3-Hydroxybutyryl-CoA <-> NADPH + H+ + Acetoacetyl-CoA | cytosol | 1.1.1.157 | 1613_._165_._peg_._1028 or 1613_._165_._peg_._1028 | -
rxn02483_c: 4-Carboxymuconolactone carboxy-lyase | H+ + 4-Carboxymuconolactone -> CO2 + 3-oxoadipate-enol-lactone | cytosol | 4.1.1.44 | 1613_._165_._peg_._1005 | -
rxn00961_c: 4-hydroxybenzoate,NADH:oxygen oxidoreductase (1-hydroxylating, decarboxylating) | H2O + NAD + CO2 + Quinol -> NADH + O2 + 2 H+ + 4-Hydroxybenzoate | cytosol | 1.14.13.64 | - | -